pyrimidine deoxyribonucleotides de novo biosynthesis IV in Klebsiella pneumoniae subsp. pneumoniae HS11286
Subsystem of Klebsiella_pneumoniae_subsp._pneumoniae_HS11286_Metacyc (JunGeng/Microbiota-D3), a genome-scale metabolic model of Klebsiella pneumoniae subsp. pneumoniae HS11286. It holds 5 reactions and 7 genes.

- CDP + Red-Thioredoxin -> dCDP + Ox-Thioredoxin + H2O in the system. CDP reductase (EC 1.17.4.1), encoded by KPHS_p101290 or KPHS_37090.
- ATP + dCDP -> ADP + dCTP in the system. dCDP kinase (EC 2.7.4.6), encoded by KPHS_12020 or KPHS_39200.
- dUMP + (-)CH2H4folate -> DIHYDROFOLATE-GLU-N + dTMP in the system. dTMP synthase;thymidylate synthase;5,10-methylenetetrahydrofolate:dUMP C-methyltransferase (EC 2.1.1.45), encoded by KPHS_p101270 or KPHS_42990.
- ATP + dTMP -> ADP + dTDP in the system. thymidylate kinase;dTMP kinase (EC 2.7.4.12, 2.7.4.13, 2.7.4.9), encoded by KPHS_19750.
- ATP + dTDP -> ADP + dTTP in the system. dTDP kinase (EC 2.7.4.6), encoded by KPHS_12020 or KPHS_39200.

Genes: KPHS_19750, KPHS_12020, KPHS_39200, KPHS_p101290, KPHS_37090, KPHS_p101270, KPHS_42990